AGORA2 Enterococcus faecalis TX1341: Xenobiotics metabolism
Organism: Enterococcus faecalis TX1341
32 reactions and 30 genes.

1. 5-Amino-4-imidazole carboxylate synthase
   5-Aminoimidazole + Carbon dioxide <-> 4-Amino-5-imidazolecarboxylic acid + proton  (cytosol)
   Genes: WP_002355939.1

2. alcophosphamide:NAD+ oxidoreductase
   Aldophosphamide + proton + Nicotinamide adenine dinucleotide - reduced <-> Alcophosphamide + Nicotinamide adenine dinucleotide  (cytosol)
   Genes: HMPREF9517_RS05545 or HMPREF9517_RS13385 or WP_002410646.1 or WP_002410171.1 or HMPREF9517_RS10605

3. 2-carboxybenzaldehyde dehydrogenase
   Water + Nicotinamide adenine dinucleotide + o-Formylbenzoic acid <-> 2 proton + Nicotinamide adenine dinucleotide - reduced + Phthalate  (cytosol)
   Genes: HMPREF9517_RS17325 or WP_002360553.1

4. 3-Carboxy-2-hydroxymuconate semialdehyde decarboxylase
   2-Hydroxymuconate semialdehyde + Carbon dioxide <-> 3-Carboxy-2-hydroxymuconate semialdehyde + proton  (cytosol)
   Genes: WP_002355939.1

5. cyclic-imide amidohydrolase (decyclicizing)
   Water + 2,5-Pyrroledione <-> proton + Maleamate  (cytosol)
   Genes: WP_002410258.1 or HMPREF9517_RS07105

6. Bis(4-chlorophenyl)methane carboxylase
   Bis(4-chlorophenyl)methane + Carbon dioxide <-> Bis(4-chlorophenyl)acetate + proton  (cytosol)
   Genes: WP_002355939.1

7. cis-3-Chloro-2-propene-1-ol:NAD+ oxidoreductase
   cis-3-Chloro-2-propene-1-ol + Nicotinamide adenine dinucleotide <-> cis-3-Chloroallyl aldehyde + proton + Nicotinamide adenine dinucleotide - reduced  (cytosol)
   Genes: HMPREF9517_RS10605 or WP_002410171.1 or WP_002410646.1 or HMPREF9517_RS13385 or HMPREF9517_RS05545

8. Cyromazine hydrolase
   Cyclopropylmelamine + Water + proton <-> N-Cyclopropylammeline + Ammonium  (cytosol)
   Genes: HMPREF9517_RS17615

9. N-Cyclopropylammeline Hydrolase
   N-Cyclopropylammeline + Water + proton <-> N-Cyclopropylammelide + Ammonium  (cytosol)
   Genes: HMPREF9517_RS17615

10. N-Cyclopropylammelide Hydrolase
   N-Cyclopropylammelide + Water + proton <-> Cyanuric acid + Cyclopropylamine  (cytosol)
   Genes: HMPREF9517_RS17615

11. Cephalosporin-C acetylhdrolase
   Cephalosporin C + Water <-> Acetate + Deacetylcephalosporin C + proton  (cytosol)
   Genes: WP_002379036.1

12. Dichloromethane chloride-lyase (chloride-hydrolysing)
   Dichloromethane + Water <-> 2 Hydrochloric Acid + formaldehyde  (cytosol)
   Genes: HMPREF9517_RS06410

13. formaldehyde:NAD+ oxidoreductase (mycothiol-formylating)
   formaldehyde + Mycothiol + Nicotinamide adenine dinucleotide <-> proton + Nicotinamide adenine dinucleotide - reduced + S-Formylmycothiol  (cytosol)
   Genes: HMPREF9517_RS17325 or WP_002360553.1

14. 5-deoxy-5-fluorocytidine aminohydrolase
   5-Deoxy-5-fluorocytidine + Water + proton <-> 5-Deoxy-5-fluorouridine + Ammonium  (cytosol)
   Genes: HMPREF9517_RS10215

15. N-Formimino-L-aspartate hydroxylase
   N-Formimino-L-aspartate <-> Water + Imidazolone acetate  (cytosol)
   Genes: HMPREF9517_RS04175 or WP_002410422.1 or HMPREF9517_RS09945

16. N-Formimino-L-aspartate iminohydrolase
   Water + N-Formimino-L-aspartate <-> N-Formyl-L-aspartate + Ammonium  (cytosol)
   Genes: HMPREF9517_RS04235

17. 5-fluorouridine monophosphate:diphosphate phospho-alpha-D-ribosyl-transferase
   5-Fluorouracil + proton + 5-Phospho-alpha-D-ribose 1-diphosphate <-> 5-Fluorouridine monophosphate + Diphosphate  (cytosol)
   Genes: HMPREF9517_RS13590 or WP_002384438.1 or WP_002410601.1

18. 2-Hydroxy-cyclohexan-1-one amidohydrolase
   epsilon-Caprolactam + Water <-> 6-Aminohexanoate  (cytosol)
   Genes: HMPREF9517_RS04175 or WP_002410422.1 or HMPREF9517_RS09945

19. 2-Hydroxyisophthalate Decarboxylase
   proton + 2-Hydroxy-1,3-benzenedicarboxylic acid <-> Carbon dioxide + Salicylic acid, o-Hydroxybenzoic acid  (cytosol)
   Genes: WP_002355939.1

20. Trichloroethanol:NAD+ Oxidoreductase, EC 1.1.1.1
   Chloral Hydrate + proton + Nicotinamide adenine dinucleotide - reduced -> Trichloroethanol + Water + Nicotinamide adenine dinucleotide  (cytosol)
   Genes: HMPREF9517_RS05545 or HMPREF9517_RS13385 or WP_002410646.1 or WP_002410171.1 or HMPREF9517_RS10605

21. 4-Hydroxymethylsalicylaldehyde: NAD+ Oxidoreductase
   2-Hydroxy-4-hydroxymethyl-benzaldehyde + Water + Nicotinamide adenine dinucleotide <-> 4-Hydroxymethylsalicylate + 2 proton + Nicotinamide adenine dinucleotide - reduced  (cytosol)
   Genes: HMPREF9517_RS17325 or WP_002360553.1

22. 1-Hydroxy-2-naphthaldehyde: NAD+ Oxidoreductase
   1-Hydroxy-2-naphthaldehyde + Water + Nicotinamide adenine dinucleotide <-> 1-Hydroxy-2-naphthoate + 2 proton + Nicotinamide adenine dinucleotide - reduced  (cytosol)
   Genes: WP_002360553.1 or HMPREF9517_RS17325

23. 4-hydroxy-5-phenyltetrahydro-1,3-oxazin-2-one:NAD+ oxidoreductase
   4-Hydroxy-5-phenyltetrahydro-1,3-oxazin-2-one + Nicotinamide adenine dinucleotide <-> 5-Phenyl-1,3-oxazinane-2,4-dione + proton + Nicotinamide adenine dinucleotide - reduced  (cytosol)
   Genes: WP_002410171.1 or HMPREF9517_RS10605 or HMPREF9517_RS13385 or HMPREF9517_RS05545 or WP_002410646.1

24. ATP:5-methyldeoxycytidine-5-phosphate phosphotransferase
   ATP + Deoxy-5-methylcytidylate <-> 5-Methyldeoxycytidine diphosphate + ADP  (cytosol)
   Genes: WP_002356761.1

25. 3-Methylsalicylaldehyde: NAD+ Oxidoreductase
   Water + 2-Hydroxy-3-methylbenzaldehyde + Nicotinamide adenine dinucleotide <-> 3-Methylsalicylate + 2 proton + Nicotinamide adenine dinucleotide - reduced  (cytosol)
   Genes: HMPREF9517_RS17325 or WP_002360553.1

26. 1-Naphthaldehyde: NAD+ Oxidoreductase
   1-Naphthaldehyde + Water + Nicotinamide adenine dinucleotide <-> alpha-Naphthoic acid + 2 proton + Nicotinamide adenine dinucleotide - reduced  (cytosol)
   Genes: HMPREF9517_RS17325 or WP_002360553.1

27. 2-Naphthaldehyde: NAD+ Oxidoreductase
   2-Naphthaldehyde + Water + Nicotinamide adenine dinucleotide <-> beta-Naphthoic acid + 2 proton + Nicotinamide adenine dinucleotide - reduced  (cytosol)
   Genes: WP_002360553.1 or HMPREF9517_RS17325

28. 2-phenyl-1,3-propanediol monocarbamate:NAD+ oxidoreductase
   2-Phenyl-1,3-propanediol monocarbamate + Nicotinamide adenine dinucleotide <-> 3-Carbamoyl-2-phenylpropionaldehyde + proton + Nicotinamide adenine dinucleotide - reduced  (cytosol)
   Genes: WP_002410646.1 or HMPREF9517_RS05545 or HMPREF9517_RS13385 or WP_002410171.1 or HMPREF9517_RS10605

29. ATP:streptomycin 6-phosphotransferase
   ATP + Streptomycin <-> ADP + Streptomycin 6-phosphate  (cytosol)
   Genes: WP_002355594.1 or HMPREF9517_RS15430

30. trans-3-Chloro-2-propene-1-ol:NAD+ oxidoreductase
   Nicotinamide adenine dinucleotide + trans-3-Chloro-2-propene-1-ol <-> proton + Nicotinamide adenine dinucleotide - reduced + trans-3-Chloroallyl aldehyde  (cytosol)
   Genes: HMPREF9517_RS05545 or HMPREF9517_RS13385 or WP_002410646.1 or WP_002410171.1 or HMPREF9517_RS10605

31. 6-thioinosine 5-monophosphate:NAD+ oxidoreductase
   6-Thioinosine 5-monophosphate + Water + Nicotinamide adenine dinucleotide <-> 6-Thioxanthine 5-monophosphate + proton + Nicotinamide adenine dinucleotide - reduced  (cytosol)
   Genes: WP_002355966.1

32. ATP:viomycin O-phosphotransferase
   ATP + Viomycin <-> ADP + proton + O-Phosphoviomycin  (cytosol)
   Genes: WP_002356498.1 or HMPREF9517_RS17790 or WP_002362556.1 or WP_002387466.1 or WP_002355572.1